One subsystem of AGORA2 Enterococcus faecium LCT EF20, a genome-scale metabolic model of Enterococcus faecium LCT EF20, version 2.01: 23 reactions and 36 genes.

- (3S)-citramalyl-CoA(5-) ⇌ Water + itaconyl-CoA(5-) in the cytosol. L-Citramalyl-CoA hydro-lyase, encoded by WP_002331205.1.
- Acetate + ATP ⇌ Acetyl phosphate + ADP in the cytosol. acetate kinase (EC 2.7.2.1), encoded by D448_RS0105120 or WP_002291355.1.
- Acetyl-CoA + hydrogenphosphate ⇌ Acetyl phosphate + Coenzyme A in the cytosol. phosphotransacetylase (EC 2.3.1.8), encoded by WP_002291445.1 or D448_RS0102415.
- (R)-Acetoin ⇌ (S)-Acetoin in the cytosol. (R)-Acetoin racemase, encoded by WP_002293053.1 or D448_RS0105470 or D448_RS0109480.
- D-Glyceraldehyde + proton + Nicotinamide adenine dinucleotide - reduced ⇌ Glycerol + Nicotinamide adenine dinucleotide in the cytosol. alcohol dehydrogenase (glycerol) (EC 1.1.1.1), encoded by D448_RS0105930 or D448_RS0108300 or WP_002292500.1 or WP_002293412.1.
- glycerone + Phosphoenolpyruvate → Dihydroxyacetone phosphate + Pyruvate in the cytosol. Dihydroxyacetone phosphotransferase (EC 2.7.1.121), encoded by D448_RS0101115 or D448_RS0101115 or D448_RS0101125 or D448_RS0101120.
- Dihydroxyacetone phosphate → methylglyoxal + hydrogenphosphate in the cytosol. Methylglyoxal Synthase (EC 4.2.3.3), encoded by WP_002291069.1 or D448_RS0106080.
- Reduced glutathione + methylglyoxal → (R)-S-lactoylglutathionate(1-) in the cytosol. Lactoylglutathione Lyase (EC 4.4.1.5), encoded by WP_002292836.1 or D448_RS0102815.
- Water + (R)-S-lactoylglutathionate(1-) → Reduced glutathione + proton + D-lactate in the cytosol. Hydroxyacylglutathione Hydrolase (EC 3.1.2.6), encoded by D448_RS0112635.
- 2 Ferricytochrome c + D-lactate → 2 Ferrocytochrome C + 2 proton + Pyruvate in the cytosol. D-Lactate dehydrogenase irreversible (EC 1.1.2.4, 1.1.2.5), encoded by D448_RS0112280.
- 2-Oxobutanoate + proton + Pyruvate → (S)-2-Aceto-2-hydroxybutanoate + Carbon dioxide in the cytosol. 2-aceto-2-hydroxybutanoate synthase (EC 2.2.1.6), encoded by WP_002329431.1.
- D-lactate + Nicotinamide adenine dinucleotide ⇌ proton + Nicotinamide adenine dinucleotide - reduced + Pyruvate in the cytosol. D-Lactate Dehydrogenase (EC 1.1.1.28), encoded by D448_RS0112280 or D448_RS0112280.
- Coenzyme A + Pyruvate → Acetyl-CoA + Formate in the cytosol. pyruvate formate lyase (EC 2.3.1.54), encoded by D448_RS0110270 or D448_RS0110265.
- Acetaldehyde + Coenzyme A + Nicotinamide adenine dinucleotide ⇌ Acetyl-CoA + proton + Nicotinamide adenine dinucleotide - reduced in the cytosol. acetaldehyde dehydrogenase (acetylating) (EC 1.2.1.10), encoded by D448_RS0108300.
- Acetyl-CoA + Carboxybiotin-carboxyl-carrier protein → Holocarboxylase (biotin covalent bound to Lys residue of apoC) + Malonyl-CoA in the cytosol. Acetyl-CoA:carbon-dioxide ligase (ADP-forming) (EC 6.4.1.2), encoded by D448_RS0104510 and D448_RS0104505.
- Acetyl-CoA + Carbon dioxide + Reduced ferredoxin ⇌ Coenzyme A + Oxidized ferredoxin + proton + Pyruvate in the cytosol. Pyruvate-flavodoxin oxidoreductase (EC 1.2.7.-) (EC 1.2.7.1), encoded by D448_RS0107520.
- proton + O2 + hydrogenphosphate + Pyruvate → Acetyl phosphate + Carbon dioxide + Hydrogen peroxide in the cytosol. pyruvate oxidase (EC 1.2.3.3), encoded by D448_RS0109205 or WP_002329771.1.
- D-lactate + Ubiquinone-8 → Pyruvate + Ubiquinol-8 in the cytosol. D-lactate dehydrogenase (EC 1.1.2.4), encoded by D448_RS0112280.
- L-lactate → Acetaldehyde + Formate in the cytosol. S lactate acetaldehyde lyase formate forming, encoded by D448_RS0109095.
- 2 Ferricytochrome c + L-lactate → 2 Ferrocytochrome C + 2 proton + Pyruvate in the cytosol. L-Lactate dehydrogenase, irreversible, encoded by WP_002329192.1 or D448_RS0109435 or E6A31_RS12500 or D448_RS0106605.
- L-lactate + Ubiquinone-8 → Pyruvate + Ubiquinol-8 in the cytosol. L-Lactate dehydrogenase (ubiquinone) (EC 1.1.2.3), encoded by D448_RS0106605 or E6A31_RS12500 or D448_RS0109435 or WP_002329192.1.
- L-lactate + Menaquinone 8 → Menaquinol 8 + Pyruvate in the cytosol. L-Lactate dehydrogenase (menaquinone) (EC 1.1.2.3), encoded by D448_RS0106605 or E6A31_RS12500 or WP_002329192.1 or D448_RS0109435.
- Acetate + Diphosphate → Acetyl phosphate + hydrogenphosphate in the cytosol. Pyrophosphate:acetate phosphotransferase, encoded by D448_RS0107820 or WP_002313642.1.

Genes: WP_002331205.1, D448_RS0108300, D448_RS0104510, D448_RS0104505, WP_002329431.1, D448_RS0105120, WP_002291355.1, WP_002293053.1, D448_RS0105470, D448_RS0109480, D448_RS0105930, WP_002292500.1, WP_002293412.1, D448_RS0101115, D448_RS0101125, D448_RS0101120, D448_RS0112280, D448_RS0112635, D448_RS0109095, WP_002292836.1, D448_RS0102815, WP_002329192.1, D448_RS0109435, E6A31_RS12500, D448_RS0106605, WP_002291069.1, D448_RS0106080, D448_RS0110270, D448_RS0110265, D448_RS0107520, D448_RS0107820, WP_002313642.1, WP_002291445.1, D448_RS0102415, D448_RS0109205, WP_002329771.1

Subsystem: Pyruvate metabolism